Organism: Homo sapiens
Category: Metabolic

Description
A triglyceride (TG, triacylglycerol, TAG, or triacylglyceride) is an ester derived from glycerol and three fatty acids. Triglycerides are the main constituents of body fat in humans and other animals, as well as vegetable fat. They are also present in the blood to enable the bidirectional transference of adipose fat and blood glucose from the liver, and are a major component of human skin oils. (Wikipedia) De novo biosynthesis of triglycerides is also known as the phosphatidic acid pathway, and it is mainly associated with the liver and adipose tissue. All membrane-localized enzymes are coloured dark green in the image. First, dihydroxyacetone phosphate (or glycerone phosphate) from glycolysis is used by the cytosolic enzyme glycerol-3-phosphate dehydrogenase [NAD(+)] to synthesize sn-glycerol 3-phosphate. Second, the mitochondrial outer membrane enzyme glycerol-3-phosphate acyltransferase esterifies an acyl-group to the sn-1 position of sn-glycerol 3-phosphate to form 1-acyl-sn-glycerol 3-phosphate (lysophosphatidic acid or LPA). The next three steps are localized to the endoplasmic reticulum membrane. The enzyme 1-acyl-sn-glycerol-3-phosphate acyltransferase converts LPA into phosphatidic acid (1,2-diacyl-sn-glycerol 3-phosphate) by esterifying an acyl-group to the sn-2 position of the glycerol backbone. Next, magnesium-dependent phosphatidate phosphatase catalyzes the conversion of phosphatidic acid into diacylglycerol. Last, the enzyme diacylglycerol O-acyltransferase synthesizes triacylglycerol from diacylglycerol and a fatty acyl-CoA.

Proteins
Glycerol-3-phosphate acyltransferase 1, mitochondrial (GPAM, Q9HCL2); Glycerol-3-phosphate dehydrogenase [NAD(+)], cytoplasmic (GPD1, P21695); 1-acyl-sn-glycerol-3-phosphate acyltransferase alpha (AGPAT1, Q99943); Diacylglycerol O-acyltransferase 1 (DGAT1, O75907); Phosphatidate phosphatase LPIN1 (LPIN1, Q14693)

Metabolites
Anteisoheneicosanoyl-CoA; Coenzyme A; DG(19:0/a-21:0/0:0); Dihydroxyacetone phosphate; Glycerol 3-phosphate; Hydrogen Ion; Isopentadecanoyl-CoA; LPA(19:0/0:0); NAD; NADH; Nonadecanoyl-CoA; PA(19:0/a-21:0); Phosphate; TG(19:0/a-21:0/i-15:0); Water

Steps
1. NADH + Dihydroxyacetone phosphate + Hydrogen Ion => NAD + Glycerol 3-phosphate; catalysed by Glycerol-3-phosphate dehydrogenase [NAD(+)], cytoplasmic (GPD1)
2. Nonadecanoyl-CoA + Glycerol 3-phosphate => Coenzyme A + LPA(19:0/0:0); catalysed by Glycerol-3-phosphate acyltransferase 1, mitochondrial (GPAM)
3. Anteisoheneicosanoyl-CoA + LPA(19:0/0:0) => Coenzyme A + PA(19:0/a-21:0); catalysed by 1-acyl-sn-glycerol-3-phosphate acyltransferase alpha (AGPAT1)
4. Water + PA(19:0/a-21:0) => DG(19:0/a-21:0/0:0) + Phosphate; catalysed by Phosphatidate phosphatase LPIN1 (LPIN1)
5. DG(19:0/a-21:0/0:0) + Isopentadecanoyl-CoA => Coenzyme A + TG(19:0/a-21:0/i-15:0); catalysed by Diacylglycerol O-acyltransferase 1 (DGAT1)

Linked pathways
Glycolysis via Dihydroxyacetone phosphate

References
PMID 18238778, PMID 21873652, PMID 16214399, PMID 8944226, PMID 24549054, PMID 7772607, PMID 14702039, PMID 17974005

Pathway: De Novo Triacylglycerol Biosynthesis TG(19:0/a-21:0/i-15:0) (SMP0033467, PW034369)